Propanoate metabolism in Corynebacterium glucuronolyticum ATCC 51867
Subsystem of AGORA2 Corynebacterium glucuronolyticum ATCC 51867, a genome-scale metabolic model of Corynebacterium glucuronolyticum ATCC 51867, version 2.01. It holds 11 reactions and 15 genes.

- 2-Hydroxybutyrate + NAD+ ⇌ 2-Oxobutanoate + H+ + NADH in the cytosol. 2-Hydroxybutyrate:NAD+ Oxidoreductase (EC 1.1.1.27), encoded by g.2213.peg.568 or g.2213.peg.1313.
- 2-Oxobutanoate + CoA → Formate + Propanoyl-CoA in the cytosol. 2-Oxobutanoate formate lyase (EC 2.3.1.54), encoded by g.2213.peg.2002 or g.2213.peg.2344.
- phosphate + Propanoyl-CoA → CoA + Propanoyl phosphate in the cytosol. Phosphate acetyltransferase (EC 2.3.1.8), encoded by g.2213.peg.418.
- ADP + Propanoyl phosphate ⇌ ATP + Propionate in the cytosol. Propionate kinase (EC 2.7.2.1), encoded by g.2213.peg.329.
- (S)-methylmalonyl-CoA(5-) + Pyruvate ⇌ Oxaloacetate + Propanoyl-CoA in the cytosol. S 2 Methyl 3 oxopropanoyl CoA pyruvate carboxyltransferase, encoded by g.2213.peg.480.
- Malonyl-CoA + Pyruvate ⇌ Acetyl-CoA + Oxaloacetate in the cytosol. Malonyl CoA pyruvate carboxytransferase, encoded by g.2213.peg.480.
- Acetoacetate + ATP + CoA → Acetoacetyl-CoA + AMP + Diphosphate in the cytosol. Acetoacetyl Coenzyme A:Acetate Coa-Transferase (EC 6.2.1.16), encoded by (g.2213.peg.2015 or g.2213.peg.672 or g.2213.peg.1697 or g.2213.peg.1606) and unknown gene.
- (Z)-but-2-ene-1,2,3-tricarboxylate + H2O ⇌ (2S,3R)-3-hydroxybutane-1,2,3-tricarboxylate in the cytosol. 2-Methylisocitrate Dehydratase (EC 4.2.1.99), encoded by g.2213.peg.2179.
- Succinyl-CoA ⇌ (R)-methylmalonyl-CoA(5-) in the cytosol. Methylmalonyl-CoA mutase (EC 5.4.99.2), encoded by g.2213.peg.2054.
- (R)-methylmalonyl-CoA(5-) ⇌ (S)-methylmalonyl-CoA(5-) in the cytosol. methylmalonyl-CoA epimerase (EC 5.1.99.1), encoded by g.2213.peg.1629.
- CoA + 3-oxopropanoate + NADP+ ⇌ H+ + Malonyl-CoA + NADPH in the cytosol. 3-Oxopropanoate:NADP+ oxidoreductase (decarboxylating, CoA-acetylating), encoded by g.2213.peg.693.

Genes: g.2213.peg.568, g.2213.peg.1313, g.2213.peg.2015, g.2213.peg.672, g.2213.peg.1697, g.2213.peg.1606, g.2213.peg.480, g.2213.peg.2179, g.2213.peg.1629, g.2213.peg.2054, g.2213.peg.693, g.2213.peg.2002, g.2213.peg.2344, g.2213.peg.329, g.2213.peg.418